Exchange and demand reactions in [Eubacterium] sp. 36 13 & CAG:86 & RUG185 (metagenomic species pangenome msp_0227)
Subsystem of Gut microbiome atlas model msp_0227, a genome-scale metabolic model of [Eubacterium] sp. 36 13 & CAG:86 & RUG185 (metagenomic species pangenome msp_0227). It holds 140 reactions.

Boundary reactions, boundary, both ways: Cl-; Cu2+; Mg; Ca2+; H2O; H2; Fe2+; fe3; L-Alanine; L-Arginine; L-Asparagine; L-Aspartate; L-Cysteine; L-Glutamate; L-Glutamine; L-Histidine; L-Isoleucine; L-Leucine; L-Lysine; L-Methionine; L-Phenylalanine; L-Threonine; L-Tryptophan; L-Tyrosine; L-Valine; Glycine; L-Proline; Mn2+; Co2+; Folate; H+; Zn2+; L-Serine.

Boundary reactions, boundary, enters the system: Sulfate; Phosphate; D-Glucose; Adenosine; AMP; Deoxyadenosine; Deoxycytidine; D-Ribose; Heme; HYXN; Inosine; LACT; L-Arabinose; Maltose; Niacin; Pyridoxal; Riboflavin; Sucrose; Thymidine; Thyminose; Uracil; Uridine; PAN; D-Fructose; D-Mannose; beta D-Galactose; Starch; Melibiose; Sulfite.

Boundary reactions, boundary, closed by default: NH3; Nitrite; O2; Amylotriose; BIOT; Cytidine; Cytosine; D-Alanine; Deoxyguanosine; Deoxyinosine; Deoxyuridine; Glycerol; GSH; Guanine; Homocysteine; L-Inositol; Ornithine; PPi; XAN; 5'-Deoxyadenosine; Calomide; Carnosine; Cbl; Citrate; Cys-Gly; Glycolaldehyde; Maltohexaose; Methanol; N-Acetyl-D-glucosamine; PM; Putrescine; Sorbitol; Spermidine; Taurine; Thiamin; TRHL; Oxidized glutathione; Adenine; Nicotinamide; 4-Hydroxybenzoate; D-Glutamate; Nitrate; N-Acetyl-D-mannosamine; Siroheme; Selenate; Menaquinone 7; 2-Demethylmenaquinone 8; Menaquinone 8; Ubiquinone-8; ABEE; Neu5Ac; Nicotinamide ribonucleotide; 1,2-Diacyl-sn-glycerol dioctadecanoyl; L-Fucose; Arabinan; Linolenate; Amylose; Linoleate; Melitose; H2O2; NO.

Boundary reactions, boundary, leaves the system: Biomass; D-Lactate; Ethanol; Formate; L-Lactate; Propionate; CO2; Acetate; Succinate; (S,S)-2,3-Butanediol; H2S; Acetaldehyde; Choline; Acetoacetate; Fumarate; indol; Isovaleric acid.